One subsystem of AGORA2 Escherichia coli DEC9D, a genome-scale metabolic model of Escherichia coli DEC9D, version 2.01: 17 reactions and 25 genes.

reaction | equation | compartment | EC | gene rule | PMID
5aizc decarboxylase | 5-amino-1-(5-phospho-D-ribosyl)imidazole-4-carboxylate + proton => 5-amino-1-(5-phospho-D-ribosyl)imidazole + Carbon dioxide | cytosol | 4.1.1.21 | (BD26_RS21740 and BD26_RS21745) or BD26_RS21745 or BD26_RS21740 | -
5-Hydroxyisourate amidohydrolase | 5-Hydroxyisourate + Water <=> 5-Hydroxy-2-oxo-4-ureido-2,5-dihydro-1H-imidazole-5-carboxylate + proton | cytosol | - | WP_000126556.1 or BD26_RS18980 | -
Adenosine Deaminase | Adenosine + Water + proton => Inosine + Ammonium | cytosol | 3.5.4.4 | BD26_RS16250 or WP_000567494.1 | -
Purine-Nucleoside Phosphorylase (Inosine) | Inosine + hydrogenphosphate <=> Hypoxanthine + alpha-D-Ribose 1-phosphate | cytosol | 2.4.2.1, 2.4.2.15 | BD26_RS00410 or BD26_RS11660 or (WP_000084573.1 or WP_000224877.1) | -
Purine-Nucleoside Phosphorylase (Deoxyinosine) | Deoxyinosine + hydrogenphosphate <=> 2-Deoxy-D-ribose 1-phosphate + Hypoxanthine | cytosol | 2.4.2.1, 2.4.2.4 | BD26_RS00410 or BD26_RS11660 or (WP_000224877.1 or WP_000084573.1) | -
Purine-Nucleoside Phosphorylase (Deoxyadenosine) | 2-deoxyadenosine + hydrogenphosphate <=> 2-Deoxy-D-ribose 1-phosphate + Adenine | cytosol | 2.4.2.1 | BD26_RS00410 or BD26_RS11660 or (WP_000224877.1 or WP_000084573.1) | -
Purine-Nucleoside Phosphorylase (Deoxyguanosine) | Deoxyguanosine + hydrogenphosphate <=> 2-Deoxy-D-ribose 1-phosphate + Guanine | cytosol | 2.4.2.1, 2.4.2.4 | BD26_RS00410 or BD26_RS11660 or (WP_000084573.1 or WP_000224877.1) | -
Guanine Deaminase | Guanine + Water + proton => Ammonium + Xanthine | cytosol | 3.5.4.3 | (BD26_RS08965 or WP_001295158.1) or (WP_000567494.1 or BD26_RS16250) | -
Xanthine phosphoribosyltransferase, reversible | Diphosphate + Xanthosine 5-phosphate <=> 5-Phospho-alpha-D-ribose 1-diphosphate + Xanthine | cytosol | 2.4.2.22, 2.4.2.8 | BD26_RS23810 or BD26_RS22930 or WP_001291990.1 | -
Xanthine:NAD+ Oxidoreductase | Water + Nicotinamide adenine dinucleotide + Xanthine => proton + Nicotinamide adenine dinucleotide - reduced + Urate | cytosol | 1.17.1.4 | BD26_RS22880 or (BD26_RS09045 and BD26_RS09040 and BD26_RS09050) | -
Purine-Nucleoside Phosphorylase (Guanosine) | Guanosine + hydrogenphosphate <=> Guanine + alpha-D-Ribose 1-phosphate | cytosol | 2.4.2.1, 2.4.2.15 | BD26_RS00410 or BD26_RS11660 or (WP_000084573.1 or WP_000224877.1) | -
Purine nucleoside:orthophosphate ribosyltransferase | Nebularine + hydrogenphosphate <=> Purine + alpha-D-Ribose 1-phosphate | cytosol | - | WP_000084573.1 or WP_000224877.1 | -
adenosine hydrolase | Adenosine + Water => Adenine + D-ribose | cytosol | 3.2.2.8 | BD26_RS00190 or BD26_RS13195 | -
allantoinase | Allantoin + Water => allantoate + proton | cytosol | 3.5.2.5 | BD26_RS21795 | -
5-Nucleotidase (IMP) | Water + IMP => Inosine + hydrogenphosphate | cytosol | 3.1.3.5, 3.1.3.99 | BD26_RS21930 | -
ureidoglycolate dehydrogenase | Nicotinamide adenine dinucleotide + (-)-Ureidoglycolate => proton + Nicotinamide adenine dinucleotide - reduced + Oxalureate | cytosol | 1.1.1.154 | (WP_000703909.1 or BD26_RS21770) or (WP_000703909.1 or BD26_RS21770) | -
(S)-urdglyc[c]:nad[c]P+ oxidoreductase | Nicotinamide adenine dinucleotide phosphate + (-)-Ureidoglycolate <=> proton + Nicotinamide adenine dinucleotide phosphate - reduced + Oxalureate | cytosol | 1.1.1.154 | (WP_000703909.1 or BD26_RS21770) or (WP_000703909.1 or BD26_RS21770) | -

Subsystem: Purine catabolism